One subsystem of jmc_SalMet (jeremymchacon/comets_protocols), a genome-scale metabolic model of an organism or community that the file does not name: 78 reactions.
The model file names no subsystems; reactions are grouped by the subsystem or pathway that their identifiers have in BiGG, VMH, KEGG or MetaCyc, so a group may be only a fragment of its pathway.

1. AMP nucleosidase, EC 3.2.2.4
   AMP C10H12N5O7P + H2O -> Alpha-D-Ribose 5-phosphate + Adenine  (cytosol)

2. Purine-nucleoside phosphorylase (Deoxyadenosine), EC 2.4.2.1
   dad-2 + Phosphate <-> Adenine + 2-Deoxy-D-ribose 1-phosphate  (cytosol)

3. Deoxyuridine phosphorylase, EC 2.4.2.1, 2.4.2.2, 2.4.2.3
   Deoxyuridine + Phosphate <-> 2-Deoxy-D-ribose 1-phosphate + Uracil  (cytosol)

4. Purine-nucleoside phosphorylase (Deoxyguanosine), EC 2.4.2.1, 2.4.2.4
   Deoxyguanosine + Phosphate <-> Guanine + 2-Deoxy-D-ribose 1-phosphate  (cytosol)

5. Purine-nucleoside phosphorylase (Deoxyinosine), EC 2.4.2.1, 2.4.2.4
   Deoxyinosine + Phosphate <-> Hypoxanthine + 2-Deoxy-D-ribose 1-phosphate  (cytosol)

6. Thymidine phosphorylase, EC 2.4.2.2, 2.4.2.4
   Thymidine C10H14N2O5 + Phosphate <-> Thymine C5H6N2O2 + 2-Deoxy-D-ribose 1-phosphate  (cytosol)

7. Hypoxanthine phosphoribosyltransferase (Hypoxanthine), EC 2.4.2.8
   Hypoxanthine + 5-Phospho-alpha-D-ribose 1-diphosphate -> IMP C10H11N4O8P + Diphosphate  (cytosol)

8. Purine-nucleoside phosphorylase (Inosine), EC 2.4.2.1, 2.4.2.15
   Inosine + Phosphate <-> Hypoxanthine + Alpha-D-Ribose 1-phosphate  (cytosol)

9. Purine-nucleoside phosphorylase (Adenosine), EC 2.4.2.1
   Adenosine + Phosphate <-> Alpha-D-Ribose 1-phosphate + Adenine  (cytosol)

10. Adenine phosphoribosyltransferase, EC 2.4.2.7, 2.4.2.8
   5-Phospho-alpha-D-ribose 1-diphosphate + Adenine -> AMP C10H12N5O7P + Diphosphate  (cytosol)

11. Purine-nucleoside phosphorylase (Guanosine), EC 2.4.2.1, 2.4.2.15
   Guanosine + Phosphate <-> Guanine + Alpha-D-Ribose 1-phosphate  (cytosol)

12. Guanine phosphoribosyltransferase, EC 2.4.2.22, 2.4.2.7, 2.4.2.8
   Guanine + 5-Phospho-alpha-D-ribose 1-diphosphate -> GMP C10H12N5O8P + Diphosphate  (cytosol)

13. Guanylate kinase (GMP:ATP), EC 2.7.4.8
   ATP C10H12N5O13P3 + GMP C10H12N5O8P <-> ADP C10H12N5O10P2 + GDP C10H12N5O11P2  (cytosol)

14. 5'-nucleotidase (GMP), EC 3.1.3.5
   GMP C10H12N5O8P + H2O -> Guanosine + Phosphate  (cytosol)

15. Guanosine kinase, EC 2.7.1.73
   ATP C10H12N5O13P3 + Guanosine -> ADP C10H12N5O10P2 + GMP C10H12N5O8P + H+  (cytosol)

16. Uracil phosphoribosyltransferase, EC 2.4.2.9
   5-Phospho-alpha-D-ribose 1-diphosphate + Uracil -> Diphosphate + UMP C9H11N2O9P  (cytosol)

17. UMP kinase, EC 2.7.4.14, 2.7.4.22, 2.7.4.4
   UMP C9H11N2O9P + ATP C10H12N5O13P3 <-> ADP C10H12N5O10P2 + UDP C9H11N2O12P2  (cytosol)

18. Nucleoside-diphosphate kinase (ATP:UDP), EC 2.7.4.6
   ATP C10H12N5O13P3 + UDP C9H11N2O12P2 <-> ADP C10H12N5O10P2 + UTP C9H11N2O15P3  (cytosol)

19. Ribonucleoside-triphosphate reductase (UTP) (flavodoxin)
   Flavodoxin (reduced) - obsolete + UTP C9H11N2O15P3 -> DUTP C9H11N2O14P3 + Flavodoxin (oxidized) - obsolete + H2O  (cytosol)

20. Nucleoside-diphosphate kinase (ATP:dUDP), EC 2.7.4.6
   DUDP C9H11N2O11P2 + ATP C10H12N5O13P3 <-> DUTP C9H11N2O14P3 + ADP C10H12N5O10P2  (cytosol)

21. DUTP diphosphatase, EC 3.6.1.-, 3.6.1.23, 3.6.1.9
   DUTP C9H11N2O14P3 + H2O -> DUMP C9H11N2O8P + H+ + Diphosphate  (cytosol)

22. Thymidylate synthase, EC 2.1.1.45
   DUMP C9H11N2O8P + 5,10-Methylenetetrahydrofolate -> 7,8-Dihydrofolate + DTMP C10H13N2O8P  (cytosol)

23. DTMP kinase, EC 2.7.4.12, 2.7.4.13, 2.7.4.9
   DTMP C10H13N2O8P + ATP C10H12N5O13P3 <-> DTDP C10H13N2O11P2 + ADP C10H12N5O10P2  (cytosol)

24. Nucleoside-diphosphate kinase (ATP:dTDP), EC 2.7.4.6
   ATP C10H12N5O13P3 + DTDP C10H13N2O11P2 <-> ADP C10H12N5O10P2 + DTTP C10H13N2O14P3  (cytosol)

25. Nucleoside triphosphate pyrophosphorylase (dttp), EC 3.6.1.19, 3.6.1.9
   DTTP C10H13N2O14P3 + H2O -> DTMP C10H13N2O8P + H+ + Diphosphate  (cytosol)

26. 5'-nucleotidase (dTMP), EC 3.1.3.35, 3.1.3.5, 3.1.3.89
   DTMP C10H13N2O8P + H2O -> Phosphate + Thymidine C10H14N2O5  (cytosol)

27. Thymidine kinase (ATP:thymidine), EC 2.7.1.145, 2.7.1.21
   ATP C10H12N5O13P3 + Thymidine C10H14N2O5 -> ADP C10H12N5O10P2 + DTMP C10H13N2O8P + H+  (cytosol)

28. 5'-nucleotidase (dUMP), EC 3.1.3.5, 3.1.3.89
   DUMP C9H11N2O8P + H2O -> Deoxyuridine + Phosphate  (cytosol)

29. Deoxyuridine kinase (ATP:Deoxyuridine), EC 2.7.1.145, 2.7.1.21
   ATP C10H12N5O13P3 + Deoxyuridine -> DUMP C9H11N2O8P + ADP C10H12N5O10P2 + H+  (cytosol)

30. Nucleoside triphosphate pyrophosphorylase (utp), EC 3.6.1.8, 3.6.1.9
   H2O + UTP C9H11N2O15P3 -> H+ + Diphosphate + UMP C9H11N2O9P  (cytosol)

31. 5'-nucleotidase (UMP), EC 3.1.3.5
   H2O + UMP C9H11N2O9P -> Phosphate + Uridine  (cytosol)

32. Uridine kinase (GTP:Uridine), EC 2.7.1.48
   GTP C10H12N5O14P3 + Uridine -> GDP C10H12N5O11P2 + H+ + UMP C9H11N2O9P  (cytosol)

33. Ribonucleoside-diphosphate reductase (UDP), EC 1.17.4.1
   Reduced thioredoxin + UDP C9H11N2O12P2 -> DUDP C9H11N2O11P2 + H2O + Oxidized thioredoxin  (cytosol)

34. 5'-nucleotidase (AMP), EC 3.1.3.5
   AMP C10H12N5O7P + H2O -> Adenosine + Phosphate  (cytosol)

35. Adenosine deaminase, EC 3.5.4.4
   Adenosine + H2O + H+ -> Inosine + Ammonium  (cytosol)

36. Insosine kinase, EC 2.7.1.73
   ATP C10H12N5O13P3 + Inosine -> IMP C10H11N4O8P + ADP C10H12N5O10P2 + H+  (cytosol)

37. Adenosine kinase, EC 2.7.1.20, 2.7.1.74
   Adenosine + ATP C10H12N5O13P3 -> ADP C10H12N5O10P2 + AMP C10H12N5O7P + H+  (cytosol)

38. Adenylate kinase, EC 2.7.4.3
   AMP C10H12N5O7P + ATP C10H12N5O13P3 <-> 2 ADP C10H12N5O10P2  (cytosol)

39. Adentylate kinase (GTP), EC 2.7.4.10, 2.7.4.4
   AMP C10H12N5O7P + GTP C10H12N5O14P3 <-> GDP C10H12N5O11P2 + ADP C10H12N5O10P2  (cytosol)

40. Adentylate kinase (ITP)
   ITP C10H11N4O14P3 + AMP C10H12N5O7P <-> IDP C10H11N4O11P2 + ADP C10H12N5O10P2  (cytosol)

41. Ap4A hydrolase, EC 3.6.1.41
   P1,P4-Bis(5'-adenosyl) tetraphosphate + H2O -> 2 ADP C10H12N5O10P2 + 2 H+  (cytosol)

42. Ap5A hydrolase, EC 3.6.1.61
   P1,P5-Bis(5'-adenosyl) pentaphosphate + H2O -> ADP C10H12N5O10P2 + ATP C10H12N5O13P3 + 2 H+  (cytosol)

43. Nucleoside-diphosphate kinase (ATP:GDP), EC 2.7.4.6
   ATP C10H12N5O13P3 + GDP C10H12N5O11P2 <-> ADP C10H12N5O10P2 + GTP C10H12N5O14P3  (cytosol)

44. Ribonucleoside-diphosphate reductase (ADP), EC 1.17.4.1
   Reduced thioredoxin + ADP C10H12N5O10P2 -> Oxidized thioredoxin + DADP C10H12N5O9P2 + H2O  (cytosol)

45. Deoxyadenylate kinase, EC 2.7.4.11, 2.7.4.13, 2.7.4.3
   DAMP C10H12N5O6P + ATP C10H12N5O13P3 <-> DADP C10H12N5O9P2 + ADP C10H12N5O10P2  (cytosol)

46. Nucleoside-diphosphate kinase (ATP:dADP), EC 2.7.4.6
   ATP C10H12N5O13P3 + DADP C10H12N5O9P2 <-> ADP C10H12N5O10P2 + DATP C10H12N5O12P3  (cytosol)

47. Nucleoside triphosphate pyrophosphorylase (datp), EC 3.6.1.19, 3.6.1.9
   DATP C10H12N5O12P3 + H2O -> DAMP C10H12N5O6P + H+ + Diphosphate  (cytosol)

48. 5'-nucleotidase (dAMP), EC 3.1.3.5, 3.1.3.89
   DAMP C10H12N5O6P + H2O -> dad-2 + Phosphate  (cytosol)

49. Deoxyadenosine deaminase, EC 3.5.4.4
   dad-2 + H2O + H+ -> Deoxyinosine + Ammonium  (cytosol)

50. ADPribose diphosphatase, EC 3.6.1.13
   ADPribose C15H21N5O14P2 + H2O -> AMP C10H12N5O7P + 2 H+ + Alpha-D-Ribose 5-phosphate  (cytosol)

51. Nucleoside triphosphate pyrophosphorylase (atp), EC 3.6.1.8, 3.6.1.9
   ATP C10H12N5O13P3 + H2O -> AMP C10H12N5O7P + H+ + Diphosphate  (cytosol)

52. Adenylate cyclase, EC 4.6.1.1
   ATP C10H12N5O13P3 -> CAMP C10H11N5O6P + Diphosphate  (cytosol)

53. Ribonucleoside-triphosphate reductase (ATP) (flavodoxin)
   ATP C10H12N5O13P3 + Flavodoxin (reduced) - obsolete -> DATP C10H12N5O12P3 + Flavodoxin (oxidized) - obsolete + H2O  (cytosol)

54. Cytidine kinase (GTP), EC 2.7.1.213, 2.7.1.48
   Cytidine + GTP C10H12N5O14P3 -> CMP C9H12N3O8P + GDP C10H12N5O11P2 + H+  (cytosol)

55. Cytidylate kinase (CMP), EC 2.7.4.14, 2.7.4.25
   ATP C10H12N5O13P3 + CMP C9H12N3O8P <-> CDP C9H12N3O11P2 + ADP C10H12N5O10P2  (cytosol)

56. Nucleoside-diphosphate kinase (ATP:CDP), EC 2.7.4.6
   ATP C10H12N5O13P3 + CDP C9H12N3O11P2 <-> ADP C10H12N5O10P2 + CTP C9H12N3O14P3  (cytosol)

57. Nucleoside triphosphate pyrophosphorylase (ctp), EC 3.6.1.65, 3.6.1.8, 3.6.1.9
   CTP C9H12N3O14P3 + H2O -> CMP C9H12N3O8P + H+ + Diphosphate  (cytosol)

58. CMP nucleosidase, EC 3.2.2.10
   CMP C9H12N3O8P + H2O -> Cytosine + Alpha-D-Ribose 5-phosphate  (cytosol)

59. Cytosine deaminase, EC 3.5.4.1
   Cytosine + H2O + H+ -> Ammonium + Uracil  (cytosol)

60. Ribonucleoside-triphosphate reductase (CTP) (flavodoxin)
   CTP C9H12N3O14P3 + Flavodoxin (reduced) - obsolete -> DCTP C9H12N3O13P3 + Flavodoxin (oxidized) - obsolete + H2O  (cytosol)

61. Nucleoside-diphosphate kinase (ATP:dCDP), EC 2.7.4.6
   ATP C10H12N5O13P3 + DCDP C9H12N3O10P2 <-> ADP C10H12N5O10P2 + DCTP C9H12N3O13P3  (cytosol)

62. Nucleoside triphosphate pyrophosphorylase (dctp), EC 3.6.1.12, 3.6.1.65, 3.6.1.9
   DCTP C9H12N3O13P3 + H2O -> DCMP C9H12N3O7P + H+ + Diphosphate  (cytosol)

63. Cytidylate kinase (dCMP), EC 2.7.4.13, 2.7.4.14, 2.7.4.25
   DCMP C9H12N3O7P + ATP C10H12N5O13P3 <-> DCDP C9H12N3O10P2 + ADP C10H12N5O10P2  (cytosol)

64. 5'-nucleotidase (dCMP), EC 3.1.3.5, 3.1.3.89
   DCMP C9H12N3O7P + H2O -> Deoxycytidine + Phosphate  (cytosol)

65. Deoxycytidine deaminase, EC 3.5.4.5
   Deoxycytidine + H2O + H+ -> Deoxyuridine + Ammonium  (cytosol)

66. DCTP deaminase, EC 3.5.4.13
   DCTP C9H12N3O13P3 + H2O + H+ -> DUTP C9H11N2O14P3 + Ammonium  (cytosol)

67. Ribonucleoside-diphosphate reductase (CDP), EC 1.17.4.1
   CDP C9H12N3O11P2 + Reduced thioredoxin -> DCDP C9H12N3O10P2 + H2O + Oxidized thioredoxin  (cytosol)

68. Cytidine deaminase, EC 3.5.4.5
   Cytidine + H2O + H+ -> Ammonium + Uridine  (cytosol)

69. Ribonucleoside-diphosphate reductase (GDP), EC 1.17.4.1
   GDP C10H12N5O11P2 + Reduced thioredoxin -> DGDP C10H12N5O10P2 + H2O + Oxidized thioredoxin  (cytosol)

70. Deoxyguanylate kinase (dGMP:ATP), EC 2.7.4.12, 2.7.4.13, 2.7.4.8
   DGMP C10H12N5O7P + ATP C10H12N5O13P3 <-> DGDP C10H12N5O10P2 + ADP C10H12N5O10P2  (cytosol)

71. Nucleoside-diphosphate kinase (ATP:dGDP), EC 2.7.4.6
   ATP C10H12N5O13P3 + DGDP C10H12N5O10P2 <-> ADP C10H12N5O10P2 + DGTP C10H12N5O13P3  (cytosol)

72. Nucleoside triphosphate pyrophosphorylase (dgtp), EC 3.6.1.-, 3.6.1.19, 3.6.1.9
   DGTP C10H12N5O13P3 + H2O -> DGMP C10H12N5O7P + H+ + Diphosphate  (cytosol)

73. 5'-nucleotidase (dGMP), EC 3.1.3.5, 3.1.3.89
   DGMP C10H12N5O7P + H2O -> Deoxyguanosine + Phosphate  (cytosol)

74. Ribonucleoside-triphosphate reductase (GTP) (flavodoxin)
   Flavodoxin (reduced) - obsolete + GTP C10H12N5O14P3 -> DGTP C10H12N5O13P3 + Flavodoxin (oxidized) - obsolete + H2O  (cytosol)

75. Gp4G hydrolase
   P1,P4-Bis(5'-guanosyl) tetraphosphate + H2O -> 2 GDP C10H12N5O11P2 + 2 H+  (cytosol)

76. Nucleoside triphosphate pyrophosphorylase (gtp), EC 3.6.1.-, 3.6.1.8, 3.6.1.9
   GTP C10H12N5O14P3 + H2O -> GMP C10H12N5O8P + H+ + Diphosphate  (cytosol)

77. Nucleoside triphosphate tripolyhydrolase
   GTP C10H12N5O14P3 + H2O -> Guanosine + Inorganic triphosphate  (cytosol)

78. Xanthine phosphoribosyltransferase, EC 2.4.2.22, 2.4.2.8
   5-Phospho-alpha-D-ribose 1-diphosphate + Xanthine -> Diphosphate + Xanthosine 5'-phosphate  (cytosol)

Subsystem: Nucleotide Salvage Pathway